Miscellaneous in Campylobacter coli H8
Subsystem of AGORA2 Campylobacter coli H8, a genome-scale metabolic model of Campylobacter coli H8, version 2.01. It holds 11 reactions and 13 genes.

reaction | equation | compartment | EC | gene rule | PMID
AAPAT: ADP:alpha-D-aldose-1-phosphate adenylyltransferase | ADP + beta-L-Aldose 1-phosphate ⇌ ADP-aldose + phosphate | cytosol | - | WP_002789756.1 | -
AMDH: Amide hydrolase | Amide + H2O ⇌ R total + Ammonium | cytosol | - | CCO93_RS06405 | -
CSDPGS: cyclic 2,3-diphosphoglycerate synthase | 2,3-bisphosphonato-D-glycerate(5-) + ATP + H+ ⇌ ADP + Cyclic 2,3-bisphospho-D-glycerate + phosphate | cytosol | - | CCO93_RS01385 | -
GLYALDPP: D-Glyceraldehyde 3-phosphate phosphatase | L-arginine + Glyceraldehyde 3-phosphate ⇌ H+ + L-N2-(2-Carboxyethyl)arginine + phosphate | cytosol | - | WP_002784727.1 or CCO93_RS04820 | -
H2CO3D: Carboxylic Acid Dissociation | CO2 + H2O ⇌ H+ + Bicarbonate | cytosol | 4.2.1.1 | WP_002781884.1 or CCO93_RS01760 | -
HMR_9522: Aminoacyl-tRNA Aminoacylhydrolase | N-Substituted-Aminoacyl-tRNA + H2O → N-Substituted-Amino-Acid + tRNA | cytosol | 3.1.1.29 | CCO93_RS04675 | -
OHNADOR: alcohol:NAD+ oxidoreductase | 2-Hydroxymethylnaphthalene + NAD+ ⇌ 2-Naphthaldehyde + H+ + NADH | cytosol | - | CCO93_RS03660 or WP_002788731.1 | -
OHOR: alcohol:NAD+ oxidoreductase | 1-Hydroxymethylnaphthalene + NAD+ ⇌ 1-Naphthaldehyde + H+ + NADH | cytosol | - | WP_002788731.1 or CCO93_RS03660 | -
POHNADOR: primary_alcohol:NAD+ oxidoreductase | Primary alcohol + NAD+ ⇌ Aldehyde + H+ + NADH | cytosol | - | WP_002788731.1 or CCO93_RS03660 | -
PRDX: Peroxidase (Multiple Substrates) | Hydrogen peroxide + methanol → formaldehyde + 2 H2O | cytosol | 1.11.1.21, 1.11.1.6, 1.11.1.7 | (CCO93_RS04500 or WP_002807510.1) or FOC43_RS05790 [WP_002778213.1] | -
SOHOR: Secondary_alcohol:NAD+ oxidoreductase | Secondary alcohol + NAD+ ⇌ H+ + Ketone + NADH | cytosol | - | CCO93_RS03660 or WP_002788731.1 | -

Genes: WP_002789756.1, CCO93_RS06405, CCO93_RS01385, WP_002784727.1, CCO93_RS04820, WP_002781884.1, CCO93_RS01760, CCO93_RS04675, CCO93_RS03660, WP_002788731.1, CCO93_RS04500, WP_002807510.1, FOC43_RS05790